Pathway: Glycine, serine and threonine metabolism - Staphylococcus aureus subsp. aureus USA300_TCH1516 (CA-MRSA)
KEGG pathway sax00260
Organism: Staphylococcus aureus subsp. aureus USA300_TCH1516 (CA-MRSA) (Prokaryotes > Bacteria > Bacilli > Staphylococcus)
Projected from a reference pathway through KEGG orthologs, so not all of it need apply to this organism.
Class: Metabolism > Amino acid metabolism

Serine is derived from 3-phospho-D-glycerate, an intermediate of glycolysis, and glycine is derived from serine. Threonine is an essential amino acid, which animals cannot synthesize. In bacteria and plants, threonine is derived from aspartate.

Threonine biosynthesis, aspartate => homoserine => threonine (module M00018, complete in this genome)
(1) L-Aspartate => 4-Phospho-L-aspartate. ATP + L-Aspartate <=> ADP + 4-Phospho-L-aspartate (R00480, EC 2.7.2.4). Catalysed by aspartate kinase: lysC1 (USA300HOU_1271), lysC2 (USA300HOU_1328).
(2) 4-Phospho-L-aspartate => L-Aspartate 4-semialdehyde. L-Aspartate 4-semialdehyde + Orthophosphate + NADP+ <=> 4-Phospho-L-aspartate + NADPH + H+ (R02291, EC 1.2.1.11). Catalysed by aspartate-semialdehyde dehydrogenase: asd (USA300HOU_1329).
(3) L-Aspartate 4-semialdehyde <=> L-Homoserine. L-Homoserine + NAD+ <=> L-Aspartate 4-semialdehyde + NADH + H+ (R01773, EC 1.1.1.3). Catalysed by homoserine dehydrogenase: thrA (USA300HOU_1273). Alternatively: L-Homoserine + NADP+ <=> L-Aspartate 4-semialdehyde + NADPH + H+ (R01775, EC 1.1.1.3). Catalysed by homoserine dehydrogenase: thrA.
(4) L-Homoserine => O-Phospho-L-homoserine. ATP + L-Homoserine <=> ADP + O-Phospho-L-homoserine (R01771, EC 2.7.1.39). Catalysed by homoserine kinase: thrB (USA300HOU_1275).
(5) O-Phospho-L-homoserine => L-Threonine. O-Phospho-L-homoserine + H2O <=> L-Threonine + Orthophosphate (R01466, EC 4.2.3.1). Catalysed by threonine synthase: thrC (USA300HOU_1274).

Betaine biosynthesis, choline => betaine (module M00555, complete in this genome)
(1) Choline => Betaine aldehyde. Choline + Acceptor <=> Betaine aldehyde + Reduced acceptor (R01025, EC 1.1.99.1). Catalysed by choline dehydrogenase: betA (USA300HOU_2605).
(2) Betaine aldehyde => Betaine. Betaine aldehyde + NAD+ + H2O <=> Betaine + NADH + 2 H+ (R02565, EC 1.2.1.8). Catalysed by betaine-aldehyde dehydrogenase: betB (USA300HOU_2606). Alternatively: Betaine aldehyde + NADP+ + H2O <=> Betaine + NADPH + 2 H+ (R02566, EC 1.2.1.8). Catalysed by betaine-aldehyde dehydrogenase: betB.

Glycine cleavage system (module M00621, complete in this genome)
(1) Glycine + Lipoylprotein <=> [Protein]-S8-aminomethyldihydrolipoyllysine + CO2 (R03425, EC 1.4.4.2). Catalysed by glycine cleavage system P protein (glycine dehydrogenase) subunit 1: gcvPA (USA300HOU_1537); glycine cleavage system P protein (glycine dehydrogenase) subunit 2: gcvPB (USA300HOU_1536).
(2) [Protein]-S8-aminomethyldihydrolipoyllysine + Tetrahydrofolate <=> Dihydrolipoylprotein + 5,10-Methylenetetrahydrofolate + Ammonia (R04125, EC 2.1.2.10). Catalysed by glycine cleavage system T protein (aminomethyltransferase): gcvT (USA300HOU_1538).
(3) Dihydrolipoylprotein => Lipoylprotein. Dihydrolipoylprotein + NAD+ <=> Lipoylprotein + NADH + H+ (R03815, EC 1.8.1.4). Catalysed by dihydrolipoyl dehydrogenase: pdhD (USA300HOU_1039), lpdA (USA300HOU_1520).
(4) From the substrate of step 2: Glycine + Tetrahydrofolate => Ammonia + 5,10-Methylenetetrahydrofolate. Glycine + Tetrahydrofolate + NAD+ <=> 5,10-Methylenetetrahydrofolate + Ammonia + CO2 + NADH + H+ (R01221, EC 1.4.1.27). Catalysed by glycine cleavage system P protein (glycine dehydrogenase) subunit 1: gcvPA; glycine cleavage system P protein (glycine dehydrogenase) subunit 2: gcvPB; dihydrolipoyl dehydrogenase: pdhD, lpdA; glycine cleavage system T protein (aminomethyltransferase): gcvT; glycine cleavage system H protein: gcvH (USA300HOU_0840).

Further reactions
  Glycine <=> L-Serine. 5,10-Methylenetetrahydrofolate + Glycine + H2O <=> Tetrahydrofolate + L-Serine (R00945, EC 2.1.2.1). Catalysed by glycine hydroxymethyltransferase: glyA (USA300HOU_2103).
  L-Serine => Pyruvate. L-Serine <=> Pyruvate + Ammonia (R00220, EC 4.3.1.17, 4.3.1.19). Catalysed by L-serine dehydratase: sdhA2 (USA300HOU_2521), sdhB2 (USA300HOU_2522); threonine dehydratase: ilvA1 (USA300HOU_1375), ilvA2 (USA300HOU_2056).
  3-Phospho-D-glycerate <=> 3-Phosphonooxypyruvate. 3-Phospho-D-glycerate + NAD+ <=> 3-Phosphonooxypyruvate + NADH + H+ (R01513, EC 1.1.1.95). Catalysed by D-3-phosphoglycerate dehydrogenase / 2-oxoglutarate reductase: serA (USA300HOU_1712).
  L-Threonine <=> Glycine. L-Threonine <=> Glycine + Acetaldehyde (R00751, EC 4.1.2.48). Catalysed by threonine aldolase: USA300HOU_1260.
  Glycine <=> L-2-Amino-3-oxobutanoic acid. Acetyl-CoA + Glycine <=> CoA + L-2-Amino-3-oxobutanoic acid (R00371, EC 2.3.1.29). Catalysed by glycine C-acetyltransferase: kbl (USA300HOU_0543).
  Glycine <=> L-Allothreonine. L-Allothreonine <=> Glycine + Acetaldehyde (R06171, EC 4.1.2.48). Catalysed by threonine aldolase: USA300HOU_1260.
  L-Threonine => 2-Oxobutanoate. L-Threonine <=> 2-Oxobutanoate + Ammonia (R00996, EC 4.3.1.19). Catalysed by threonine dehydratase: ilvA1, ilvA2.
  L-Serine => L-Tryptophan. L-Serine + Indoleglycerol phosphate <=> L-Tryptophan + D-Glyceraldehyde 3-phosphate + H2O (R02722, EC 4.2.1.20). Catalysed by tryptophan synthase alpha chain: trpA (USA300HOU_1308); tryptophan synthase beta chain: trpB (USA300HOU_1307).
  D-Glycerate => 2-Phospho-D-glycerate. D-Glycerate + ATP <=> 2-Phospho-D-glycerate + ADP (R08572, EC 2.7.1.165). Catalysed by glycerate 2-kinase: USA300HOU_0769, glxK (USA300HOU_2418).
  2-Phospho-D-glycerate <=> 3-Phospho-D-glycerate (R01518, EC 5.4.2.11, 5.4.2.12). Catalysed by 2,3-bisphosphoglycerate-dependent phosphoglycerate mutase: USA300HOU_0399, gpmA2 (USA300HOU_2398); 2,3-bisphosphoglycerate-independent phosphoglycerate mutase: pgm (USA300HOU_0805).

Modules complete in this genome
  Threonine biosynthesis, aspartate => homoserine => threonine (M00018)
  Betaine biosynthesis, choline => betaine (M00555)
  Glycine cleavage system (M00621)
